AGORA 1.03 Bifidobacterium longum infantis 157F-NC: Histidine metabolism
Organism: Bifidobacterium longum infantis 157F-NC
13 reactions and 12 genes.

- ATP + 5-Phospho-alpha-D-ribose 1-diphosphate → Diphosphate + 1-(5-Phosphoribosyl)-ATP in the cytosol. ATP phosphoribosyltransferase (EC 2.4.2.17), encoded by 565040.3.peg.1026.
- Water + 1-(5-Phosphoribosyl)-ATP → proton + Diphosphate + 1-(5-Phosphoribosyl)-AMP in the cytosol. phosphoribosyl-ATP pyrophosphatase (EC 3.6.1.31), encoded by 565040.3.peg.1025 and 565040.3.peg.1146.
- Water + 1-(5-Phosphoribosyl)-AMP → 1-(5-Phosphoribosyl)-5-[(5-phosphoribosylamino)methylideneamino]imidazole-4-carboxamide in the cytosol. phosphoribosyl-AMP cyclohydrolase (EC 3.5.4.19), encoded by 565040.3.peg.1025 and 565040.3.peg.1146.
- 1-(5-Phosphoribosyl)-5-[(5-phosphoribosylamino)methylideneamino]imidazole-4-carboxamide ⇌ 5-[(5-phospho-1-deoxyribulos-1-ylamino)methylideneamino]-1-(5-phosphoribosyl)imidazole-4-carboxamide in the cytosol. 1-(5-phosphoribosyl)-5-[(5-phosphoribosylamino)methylideneamino)imidazole-4-carboxamide isomerase (EC 5.3.1.16), encoded by 565040.3.peg.1380.
- L-glutamine + 5-[(5-phospho-1-deoxyribulos-1-ylamino)methylideneamino]-1-(5-phosphoribosyl)imidazole-4-carboxamide → 5-Amino-1-(5-Phospho-D-ribosyl)imidazole-4-carboxamide + D-erythro-1-(Imidazol-4-yl)glycerol 3-phosphate + L-glutamate(1-) + proton in the cytosol. Imidazole-glycerol-3-phosphate synthase (EC 2.4.2.-, 4.1.3.-, 4.3.2.), encoded by 565040.3.peg.1381 or 565040.3.peg.314 or 565040.3.peg.706.
- D-erythro-1-(Imidazol-4-yl)glycerol 3-phosphate → Water + 3-(Imidazol-4-yl)-2-oxopropyl phosphate in the cytosol. imidazoleglycerol-phosphate dehydratase (EC 4.2.1.19), encoded by 565040.3.peg.1383.
- 2-Oxoglutarate + L-Histidinol phosphate ⇌ L-glutamate(1-) + 3-(Imidazol-4-yl)-2-oxopropyl phosphate in the cytosol. Histidinol-phosphate aminotransferase (EC 2.6.1.9), encoded by 565040.3.peg.1384.
- Water + L-Histidinol phosphate → L-Histidinol + hydrogenphosphate in the cytosol. histidinol-phosphatase (EC 3.1.3.15), no gene assigned.
- Water + L-Histidinol + 2 Nicotinamide adenine dinucleotide → 3 proton + L-histidine + 2 Nicotinamide adenine dinucleotide - reduced in the cytosol. histidinol dehydrogenase (EC 1.1.1.23), encoded by 565040.3.peg.1385.
- L-histidine → Ammonium + Urocanate in the cytosol. Histidase, encoded by 565040.3.peg.1903.
- L-Histidinol + Nicotinamide adenine dinucleotide ⇌ proton + L-Histidinal + Nicotinamide adenine dinucleotide - reduced in the cytosol. L-histidinol:NAD+ oxidoreductase, encoded by 565040.3.peg.1385.
- Water + L-Histidinal + Nicotinamide adenine dinucleotide → 2 proton + L-histidine + Nicotinamide adenine dinucleotide - reduced in the cytosol. L-histidinal:NAD+ oxidoreductase, encoded by 565040.3.peg.1385.
- Water + imidazole-4-acetaldehyde + Nicotinamide adenine dinucleotide → 2 proton + imidazol-4-ylacetate + Nicotinamide adenine dinucleotide - reduced in the cytosol. Imidazole Acetaldeyde Dehydrogenase (EC 1.2.1.3), encoded by 565040.3.peg.520.

Genes: 565040.3.peg.1026, 565040.3.peg.1903, 565040.3.peg.1385, 565040.3.peg.1384, 565040.3.peg.1381, 565040.3.peg.314, 565040.3.peg.706, 565040.3.peg.1383, 565040.3.peg.520, 565040.3.peg.1025, 565040.3.peg.1146, 565040.3.peg.1380